One subsystem of Draft network from reut st, a genome-scale metabolic model of Ralstonia pseudosolanacearum GMI1000: 30 reactions and 29 genes.
The model file names no subsystems; reactions are grouped by the subsystem or pathway that their identifiers have in BiGG, VMH, KEGG or MetaCyc, so a group may be only a fragment of its pathway.

reaction | equation | compartment | EC | gene rule | PMID
4-hydroxyphenylacetat e-3-hydroxylase | 3_Hydroxyphenylacetate + H + Oxygen + Nicotinamide adenine dinucleotide reduced => NAD+ + 3 4 Dihydroxyphenylacetate + H2O | cytosol | 1.14.13.3 | no_ortholog | -
aspartate aminotransferase | L_Tyrosine + 2_Oxoglutarate <=> 3 4 Hydroxyphenyl pyruvate + L_Glutamate | cytosol | 2.6.1.1 | RSc0710 | -
4-hydroxyphenylpyruvate dioxygenase | Oxygen + 3 4 Hydroxyphenyl pyruvate => CO2 + Homogentisate | cytosol | 1.13.11.27 | RSc3103 | -
phenylacrylic acid decarboxylase | 2 Nicotinamide adenine dinucleotide phosphate _reduced + 3 Oxygen + 2 Homogentisate + 4 H => 2 NADP+ + 2 Gentisate_aldehyde + 4 H2O + 2 CO2 | cytosol | 4.1.1.- | no_ortholog | -
homogentisate 1,2-dioxygenase | Homogentisate + Oxygen => 4_Maleylacetoacetate + H | cytosol | 1.13.11.5 | RSp0691 | -
maleylacetoacetate isomerase | 4_Maleylacetoacetate => 4_Fumarylacetoacetate | cytosol | 5.2.1.2 | RSc0384 | -
fumarylacetoacetase | H2O + 4_Fumarylacetoacetate => H + Fumarate + Acetoacetate | cytosol | 3.7.1.2 | (RSp0690) or (no_ortholog) | -
gentisate 1,2-dioxygenase | Oxygen + 2 5 Dihydroxybenzoate => H + Maleylpyruvate | cytosol | 1.13.11.4 | RSc1087 | -
maleylpyruvate isomerase | Maleylpyruvate => 3_Fumarylpyruvate | cytosol | 5.2.1.4 | RSc1085 | -
acylpyruvate hydrolase | 3_Fumarylpyruvate + H2O => Pyruvate + Fumarate + H | cytosol | 3.7.1.5 | (RSc1086) or (no_ortholog) | -
flavin-binding monooxygenase | Oxygen + H + Nicotinamide adenine dinucleotide reduced + Tyramine => H2O + Dopamine + NAD+ | cytosol | 1.14.13.- | no_ortholog | -
monoamine oxidase | Dopamine + H2O + Oxygen => Ammonium + 3 4 Dihydroxyphenylacetaldehyde + H2O2 | cytosol | 1.4.3.4 | no_ortholog | -
flavin-binding monooxygenase | Z 4 Hydroxyphenylacetaldehyde oxime + Nicotinamide adenine dinucleotide phosphate _reduced + H + Oxygen => 2 H2O + NADP+ + 4_Hydroxymandelonitrile | cytosol | 1.14.13.- | no_ortholog | -
monoamine oxidase | H2O + L_Normetanephrine + Oxygen => 3 Methoxy 4 hydroxyphenylglycolaldehyde + Ammonium + H2O2 | cytosol | 1.4.3.4 | no_ortholog | -
4-hydroxyphenylacetat e-3-hydroxylase | Nicotinamide adenine dinucleotide reduced + Oxygen + H + 4_Hydroxyphenylacetate => H2O + NAD+ + 3 4 Dihydroxyphenylacetate | cytosol | 1.14.13.3 | no_ortholog | -
monoamine oxidase | Oxygen + H2O + Tyramine => Ammonium + 4_Hydroxyphenylacetaldehyde + H2O2 | cytosol | 1.4.3.4 | no_ortholog | -
phenylacrylic acid decarboxylase | L_Dopachrome + H => CO2 + 5 6 Dihydroxyindole | cytosol | 4.1.1.- | no_ortholog | -
phenylacrylic acid decarboxylase | 2 H + Oxygen + 2 2 Carboxy 2 3 dihydro 5 6 dihydroxyindole => 2 5 6 Dihydroxyindole + 2 CO2 + 2 H2O | cytosol | 4.1.1.- | no_ortholog | -
2,4-dihydroxyhept-2-ene-1,7-dioic acid aldolase | 2 4 Dihydroxyhept 2 enedioate => Pyruvate + Succinic_semialdehyde | cytosol | 4.1.2.- | (RSp1191) or (no_ortholog) | -
monoamine oxidase | Oxygen + L_Metanephrine + H2O => 3 Methoxy 4 hydroxyphenylglycolaldehyde + Methylamine + H2O2 | cytosol | 1.4.3.4 | no_ortholog | -
acetyltransferase | 4 Hydroxyphenylacetyl CoA + Glycine => Coenzyme_A + H + 4_Hydroxyphenylacetylglycine | cytosol | 2.3.1.- | (RSc1774) or (RSp0635) or (RSp0397) or (RSc2565) or (RSp1007) or (RSp1012) or (RSc0431) or (RSp0139) or (no_ortholog) or (RSc1564) or (RSp0265) or (RSc3098) | -
L-amino-acid oxidase | L_Tyrosine + Oxygen + H2O => Ammonium + H2O2 + 3 4 Hydroxyphenyl pyruvate | cytosol | 1.4.3.2 | (no_ortholog) or (RSp0431) | -
monoamine oxidase | 3_Methoxytyramine + H2O + Oxygen => H2O2 + Ammonium + 3 Methoxy 4 hydroxyphenylacetaldehyde | cytosol | 1.4.3.4 | no_ortholog | -
monoamine oxidase | Oxygen + H2O + L_Noradrenaline => H2O2 + Ammonium + 3 4 Dihydroxymandelaldehyde | cytosol | 1.4.3.4 | no_ortholog | -
alcohol dehydrogenase | H + Nicotinamide adenine dinucleotide reduced + 3 4 Dihydroxymandelaldehyde <=> 3 4 Dihydroxyphenylethyleneglycol + NAD+ | cytosol | 1.1.1.1 | (RSc2891) or (RSc0194) or (RSc1505) or (no_ortholog) | -
acyl dehydratase | 2 Oxohept 3 enedioate + H2O => 4 Hydroxy 2 oxo heptanedioate | cytosol | 4.2.1.- | (RSc2043) or (RSc2042) or (no_ortholog) or (RSc2872) | -
2,4-dihydroxyhept-2-ene-1,7-dioic acid aldolase | 4 Hydroxy 2 oxo heptanedioate => Pyruvate + Succinic_semialdehyde | cytosol | 4.1.2.- | (RSp1191) or (no_ortholog) | -
acyl dehydratase | 2 Hydroxyhepta 2 4 dienedioate + H2O => 4 Hydroxy 2 oxo heptanedioate | cytosol | 4.2.1.- | (RSc2043) or (RSc2042) or (no_ortholog) or (RSc2872) | -
monoamine oxidase | L_Adrenaline + Oxygen + H2O => H2O2 + 3 4 Dihydroxymandelaldehyde + Methylamine | cytosol | 1.4.3.4 | no_ortholog | -
5-carboxymethyl-2-hydroxymuconate isomerase | 5 Carboxymethyl 2 hydroxymuconate => 5 Carboxy 2 oxohept 3 enedioate | cytosol | 5.3.3.10 | (RSc2419) or (no_ortholog) | -

Subsystem: Tyrosine metabolism